theophylline degradation in an organism or community that the file does not name
Subsystem of filtered-Reactions.tbl (DriesClose/Validation-PaRMMoSaHN), a genome-scale metabolic model of an organism or community that the file does not name. It holds 10 reactions and 5 genes.

1. hypoxanthine:NAD+ oxidoreductase, EC 1.17.1.4, 1.1.1.204
   H2O + NAD + HYXN <-> H+ + NADH + XAN  (cytosol)
   Genes: EGBHEG_01185 or EGBHEG_01200 or EGBHEG_25115
   KEGG R01768; MetaNetX MNXR100747

2. xanthine:NAD+ oxidoreductase, EC 1.17.1.4, 1.1.1.204
   H2O + NAD + XAN <-> H+ + NADH + Urate  (cytosol)
   Genes: EGBHEG_01185 or EGBHEG_01200 or EGBHEG_25115
   KEGG R02103; MetaNetX MNXR105225

3. Xanthine:oxygen oxidoreductase, EC 1.17.3.2, 1.1.3.22
   H2O + O2 + XAN -> H2O2 + Urate  (cytosol)
   Genes: EGBHEG_01195 or EGBHEG_25080
   KEGG R02107; MetaNetX MNXR105228

4. Hypoxanthine:oxygen oxidoreductase, EC 1.17.3.2, 1.1.3.22
   H2O + O2 + HYXN -> H2O2 + XAN  (cytosol)
   Genes: EGBHEG_01195 or EGBHEG_25080
   KEGG R01769; MetaNetX MNXR105229

5. 1-methylxanthine:oxygen oxidoreductase, EC 1.17.3.2, 1.1.3.22
   H2O + O2 + 1-Methylxanthine -> H2O2 + 1-Methyluric acid  (cytosol)
   Genes: EGBHEG_01195 or EGBHEG_25080

6. 1,7-dimethylxanthine:oxygen oxidoreductase, EC 1.17.3.2, 1.1.3.22
   H2O + O2 + Paraxanthine -> H2O2 + 1,7-Dimethyluric acid  (cytosol)
   Genes: EGBHEG_01195 or EGBHEG_25080
   KEGG R07977; MetaNetX MNXR111560

7. 3,7-dimethylxanthine:oxygen oxidoreductase, EC 1.17.3.2, 1.1.3.22
   H2O + O2 + Theobromine -> H2O2 + 3,7-Dimethyluric acid  (cytosol)
   Genes: EGBHEG_01195 or EGBHEG_25080
   KEGG R07978; MetaNetX MNXR111561

8. 7-methylxanthine:oxygen oxidoreductase, EC 1.17.3.2, 1.1.3.22
   H2O + O2 + 7-Methylxanthine -> H2O2 + 7-Methyluric acid  (cytosol)
   Genes: EGBHEG_01195 or EGBHEG_25080
   KEGG R07979; MetaNetX MNXR111562

9. 6-mercaptopurin:oxygen oxidoreductase, EC 1.17.3.2, 1.1.3.22
   2 H2O + 2 O2 + Mercaptopurine -> 2 H2O2 + 6-Thiourate  (cytosol)
   Genes: EGBHEG_01195 or EGBHEG_25080
   KEGG R08235; MetaNetX MNXR111795

10. 4-imidazolone-5-propanoate:oxygen oxidoreductase, EC 1.17.3.2, 1.1.3.22
   H2O + H+ + O2 + 4-Imidazolone-5-propanoate -> H2O2 + Hydantoin-propionate  (cytosol)
   Genes: EGBHEG_01195 or EGBHEG_25080
   KEGG R00069; MetaNetX MNXR106371